Peptide metabolism in Latilactobacillus curvatus
Subsystem of Latilactobacillus_curvatus_ELA204100_testmultiplegenomes (TheMEMOLab/SalmonMicrobialGenomeAtlas_SMGA), a genome-scale metabolic model of Latilactobacillus curvatus. It holds 18 reactions and 1 gene.

1. Hydrolysis of L-alanyl-L-aspartate
   L-alanyl-L-aspartate + H2O <-> L-alanine + L-aspartate  (cytosol)
   Genes: Latilactobacillus_curvatus_ELA204100__testmultiplegenomes.RAST.CDS.88

2. Hydrolysis of L-alanyl-L-glutamine
   L-alanyl-L-glutamine + H2O <-> L-alanine + L-glutamine  (cytosol)
   Genes: Latilactobacillus_curvatus_ELA204100__testmultiplegenomes.RAST.CDS.88

3. Hydrolysis of L-alanyl-L-glutamate
   L-alanyl-L-glutamate + H2O <-> L-alanine + L-glutamate  (cytosol)
   Genes: Latilactobacillus_curvatus_ELA204100__testmultiplegenomes.RAST.CDS.88

4. Hydrolysis of L-alanylglycine
   L-alanylglycine + H2O <-> L-alanine + Glycine  (cytosol)
   Genes: Latilactobacillus_curvatus_ELA204100__testmultiplegenomes.RAST.CDS.88

5. Hydrolysis of L-alanyl-L-histidine
   L-alanyl-L-histidine + H2O <-> L-alanine + L-histidine  (cytosol)
   Genes: Latilactobacillus_curvatus_ELA204100__testmultiplegenomes.RAST.CDS.88

6. Hydrolysis of L-alanyl-L-leucine
   L-alanyl-L-leucine + H2O <-> L-alanine + L-leucine  (cytosol)
   Genes: Latilactobacillus_curvatus_ELA204100__testmultiplegenomes.RAST.CDS.88

7. Hydrolysis of L-alanyl-L-threonine
   L-alanyl-L-threonine + H2O <-> L-alanine + L-threonine  (cytosol)
   Genes: Latilactobacillus_curvatus_ELA204100__testmultiplegenomes.RAST.CDS.88

8. Hydrolysis of L-methionyl-L-alanine
   H2O + L-methionyl-L-alanine <-> L-alanine + L-methionine  (cytosol)
   Genes: Latilactobacillus_curvatus_ELA204100__testmultiplegenomes.RAST.CDS.88

9. Hydrolysis of Glycyl-L-methionine
   Glycyl-L-methionine + H2O <-> Glycine + L-methionine  (cytosol)
   Genes: Latilactobacillus_curvatus_ELA204100__testmultiplegenomes.RAST.CDS.88

10. Hydrolysis of Glycyl-L-asparagine
   Glycyl-L-asparagine + H2O <-> L-asparagine + Glycine  (cytosol)
   Genes: Latilactobacillus_curvatus_ELA204100__testmultiplegenomes.RAST.CDS.88

11. Hydrolysis of Glycyl-L-aspartate
   Glycyl-L-aspartate + H2O <-> L-aspartate + Glycine  (cytosol)
   Genes: Latilactobacillus_curvatus_ELA204100__testmultiplegenomes.RAST.CDS.88

12. Hydrolysis of Glycyl-L-glutamine
   Glycyl-L-glutamine + H2O <-> L-glutamine + Glycine  (cytosol)
   Genes: Latilactobacillus_curvatus_ELA204100__testmultiplegenomes.RAST.CDS.88

13. Hydrolysis of Glycyl-L-glutamate
   Glycyl-L-glutamate + H2O <-> L-glutamate + Glycine  (cytosol)
   Genes: Latilactobacillus_curvatus_ELA204100__testmultiplegenomes.RAST.CDS.88

14. Hydrolysis of Glycylleucine, EC 3.4.11.2
   Glycylleucine + H2O <-> Glycine + L-leucine  (cytosol)
   Genes: Latilactobacillus_curvatus_ELA204100__testmultiplegenomes.RAST.CDS.88

15. Hydrolysis of Glycylphenylalanine, EC 3.4.11.2, 3.4.13
   Glycylphenylalanine + H2O <-> Glycine + L-phenylalanine  (cytosol)
   Genes: Latilactobacillus_curvatus_ELA204100__testmultiplegenomes.RAST.CDS.88

16. Hydrolysis of Prolylglycine, EC 3.4.13.18
   Glycylproline + H2O <-> Glycine + L-proline  (cytosol)
   Genes: Latilactobacillus_curvatus_ELA204100__testmultiplegenomes.RAST.CDS.88

17. Hydrolysis of Glycyl-L-tyrosine
   Glycyl-L-tyrosine + H2O <-> Glycine + L-tyrosine  (cytosol)
   Genes: Latilactobacillus_curvatus_ELA204100__testmultiplegenomes.RAST.CDS.88

18. Gly-Cys aminopeptidase
   Gly-Cys + H2O -> L-cysteine + Glycine  (cytosol)
   Genes: Latilactobacillus_curvatus_ELA204100__testmultiplegenomes.RAST.CDS.88